Pathway: 2-Oxocarboxylic acid metabolism - Chlamydia psittaci Mat116
KEGG pathway cpsa01210
Organism: Chlamydia psittaci Mat116 (Prokaryotes > Bacteria > Chlamydiota > Chlamydia)
Projected from a reference pathway through KEGG orthologs, so not all of it need apply to this organism.
Class: Pathway map

Reactions:
- L-Aspartate => 4-Phospho-L-aspartate. ATP + L-Aspartate <=> ADP + 4-Phospho-L-aspartate (R00480, EC 2.7.2.4). Catalysed by aspartate kinase: AO9_03645.
- 4-Phospho-L-aspartate => L-Aspartate 4-semialdehyde. L-Aspartate 4-semialdehyde + Orthophosphate + NADP+ <=> 4-Phospho-L-aspartate + NADPH + H+ (R02291, EC 1.2.1.11). Catalysed by aspartate-semialdehyde dehydrogenase: AO9_03650.
- Links 2-Oxoglutarate + L-Phenylalanine and L-Glutamate + Phenylpyruvate. L-Phenylalanine + 2-Oxoglutarate <=> Phenylpyruvate + L-Glutamate (R00694, EC 2.6.1.1). Catalysed by aspartate aminotransferase: AO9_00025.
- Links 2-Oxoglutarate + L-Tyrosine and L-Glutamate + 3-(4-Hydroxyphenyl)pyruvate. L-Tyrosine + 2-Oxoglutarate <=> 3-(4-Hydroxyphenyl)pyruvate + L-Glutamate (R00734, EC 2.6.1.1). Catalysed by aspartate aminotransferase: AO9_00025.
- 2-Oxoglutarate => Succinyl-CoA. 2-Oxoglutarate + CoA + NAD+ <=> Succinyl-CoA + CO2 + NADH + H+ (R08549, EC 1.2.1.105). Catalysed by 2-oxoglutarate dehydrogenase E1 component: sucA (AO9_02200); dihydrolipoyl dehydrogenase: AO9_04790.
- 2-Oxoadipate => Glutaryl-CoA. 2-Oxoadipate + CoA + NAD+ <=> Glutaryl-CoA + CO2 + NADH + H+ (R01933, EC 1.2.1.-). Catalysed by dihydrolipoyl dehydrogenase: AO9_04790.
- Pyruvate => Acetyl-CoA. Pyruvate + CoA + NAD+ <=> Acetyl-CoA + CO2 + NADH + H+ (R00209, EC 1.2.1.104). Catalysed by pyruvate dehydrogenase E1 component subunit beta: AO9_02500; dihydrolipoyl dehydrogenase: AO9_04790; pyruvate dehydrogenase E2 component (dihydrolipoyllysine-residue acetyltransferase): AO9_02495.
- 3-Methyl-2-oxobutanoic acid => 2-Methylpropanoyl-CoA. 3-Methyl-2-oxobutanoic acid + CoA + NAD+ <=> 2-Methylpropanoyl-CoA + CO2 + NADH + H+ (R01210, EC 1.2.1.25). Catalysed by dihydrolipoyl dehydrogenase: AO9_04790; 2-oxoisovalerate dehydrogenase E1 component: AO9_01720.
- (S)-3-Methyl-2-oxopentanoic acid => (S)-2-Methylbutanoyl-CoA. (S)-3-Methyl-2-oxopentanoic acid + CoA + NAD+ <=> (S)-2-Methylbutanoyl-CoA + CO2 + NADH + H+ (R03171, EC 1.2.1.25). Catalysed by dihydrolipoyl dehydrogenase: AO9_04790; 2-oxoisovalerate dehydrogenase E1 component: AO9_01720.
- Oxaloacetate <=> L-Aspartate. L-Aspartate + 2-Oxoglutarate <=> Oxaloacetate + L-Glutamate (R00355, EC 2.6.1.1). Catalysed by aspartate aminotransferase: AO9_00025.
- 4-Methyl-2-oxopentanoate => 3-Methylbutanoyl-CoA. 4-Methyl-2-oxopentanoate + CoA + NAD+ <=> 3-Methylbutanoyl-CoA + CO2 + NADH + H+ (R01651, EC 1.2.1.25). Catalysed by dihydrolipoyl dehydrogenase: AO9_04790; 2-oxoisovalerate dehydrogenase E1 component: AO9_01720.

Modules complete in this genome:
- Citrate cycle, second carbon oxidation, 2-oxoglutarate => oxaloacetate (M00011)
